One subsystem of S93_minglc_871_04-11-2021 (andreas-wagner-uzh/community-assembly-2022), a genome-scale metabolic model of an organism or community that the file does not name: 3 reactions.
The model file names no subsystems; reactions are grouped by the subsystem or pathway that their identifiers have in BiGG, VMH, KEGG or MetaCyc, so a group may be only a fragment of its pathway.

1. 3-Hydroxypropionyl-CoA hydro-lyase
   3-Hydroxypropanoyl-CoA <=> H2O + Acrylyl-CoA  (cytosol)

2. 3-Oxopropanoate:NAD+ oxidoreductase (decarboxylating,
   NAD + CoA + 3-Oxopropanoate => NADH + CO2 + Acetyl-CoA + H+  (cytosol)

3. Acetyl-CoA:malonate CoA-transferase
   Acetyl-CoA + Malonate <=> Acetate + Malonyl-CoA  (cytosol)

Subsystem: beta-Alanine metabolism